One subsystem of EMBL GEMs Clostridium paraputrificum AGR2156, a genome-scale metabolic model of Clostridium paraputrificum AGR2156: 71 reactions and 64 genes.
The model file names no subsystems; reactions are grouped by the subsystem or pathway that their identifiers have in BiGG, VMH, KEGG or MetaCyc, so a group may be only a fragment of its pathway.

reaction | equation | compartment | EC | gene rule | PMID
S-Propane-1,2-diol facilitated transport | (S)-Propane-1,2-diol [extracellular space] <-> (S)-Propane-1,2-diol [cytosol] | several | - | - | -
Lacaldehyde reductase (S-propane-1,2-diol forming) | H+ + L-Lactaldehyde + Nicotinamide adenine dinucleotide - reduced <-> (S)-Propane-1,2-diol + Nicotinamide adenine dinucleotide | cytosol | 1.1.1.77 | G594_RS0102985 | -
Arbutin 6-phosphate glucohydrolase | Arbutin 6-phosphate + H2O -> D-Glucose 6-phosphate + Hydroquinone | cytosol | 3.2.1.86 | G594_RS0100265 or G594_RS0109545 or G594_RS0117505 | -
Phosphoglucomutase | D-Glucose 1-phosphate <-> D-Glucose 6-phosphate | cytosol | 5.4.2.5 | G594_RS0102095 or gpmI | -
N-acetylmuramate 6-phosphate hydrolase | N-acetylmuramate 6-phosphate + H2O -> N-Acetyl-D-glucosamine 6-phosphate + D-Lactate | cytosol | 4.2.1.126 | murQ | -
N-acetylglucosamine-6-phosphate deacetylase | N-Acetyl-D-glucosamine 6-phosphate + H2O -> Acetate + D-Glucosamine 6-phosphate | cytosol | 3.5.1.25 | nagA | -
Glucosamine-6-phosphate deaminase | D-Glucosamine 6-phosphate + H2O -> D-Fructose 6-phosphate + Ammonium | cytosol | 3.5.99.6 | nagB | -
D-fructose 6-phosphate phosphatase | D-Fructose 6-phosphate + H2O -> D-Fructose + Phosphate | cytosol | - | G594_RS0116765 | -
Hexokinase (D-fructose:ATP) | ATP + D-Fructose -> ADP + D-Fructose 6-phosphate + H+ | cytosol | 2.7.1.4 | G594_RS0103055 | -
Mannose-6-phosphate isomerase | D-Mannose 6-phosphate <-> D-Fructose 6-phosphate | cytosol | 5.3.1.8 | G594_RS0108480 | -
N-acetylmannosamine 6-phosphate epimerase | N-Acetyl-D-mannosamine 6-phosphate <-> N-Acetyl-D-glucosamine 6-phosphate | cytosol | 5.1.3.9 | G594_RS0114735 | -
Adenosine hydrolase | Adenosine + H2O -> Adenine + D-Ribose | cytosol | 3.2.2.8 | rihC | -
Ribokinase | ATP + D-Ribose -> ADP + H+ + Alpha-D-Ribose 5-phosphate | cytosol | 2.7.1.15 | G594_RS0105315 or rbsK | -
Phosphopentomutase | Alpha-D-Ribose 1-phosphate <-> Alpha-D-Ribose 5-phosphate | cytosol | 5.4.2, 5.4.2.2, 5.4.2.7 | G594_RS0105780 or G594_RS0117395 | -
Ribose 5-phosphate phosphatase | H2O + Alpha-D-Ribose 5-phosphate -> Phosphate + D-Ribose | cytosol | - | G594_RS0116765 | -
Alcohol dehydrogenase (methanol) | Methanol + Nicotinamide adenine dinucleotide <-> Formaldehyde + H+ + Nicotinamide adenine dinucleotide - reduced | cytosol | 1.1.1.244 | - | -
Alcohol dehydrogenase (butanol) | Nicotinamide adenine dinucleotide + Butanol <-> Butanal + H+ + Nicotinamide adenine dinucleotide - reduced | cytosol | 1.1.1, 1.1.1.- | adhE | -
Allantoate amidohydrolase | Allantoate + 2 H+ + 2 H2O -> CO2 + 2 Ammonium + (-)-Ureidoglycolate | cytosol | 3.5.3.9 | G594_RS0111115 | -
N-acetyl-D-mannosamine kinase | N-Acetyl-D-mannosamine + ATP -> N-Acetyl-D-mannosamine 6-phosphate + ADP + H+ | cytosol | 2.7.1.60 | hprK | -
L-fucose isomerase | D Arabinose <-> D-Ribulose | cytosol | 5.3.1.3 | mutS or G594_RS0107470 | -
6-phospho-beta-glucosidase | H2O + 6pgg c -> D-Glucose 6-phosphate + D-Glucose | cytosol | - | G594_RS0100265 or G594_RS0109545 | -
3,5-cyclic-nucleotide phosphodiesterase | H2O + Cyclic diguanosine monophosphate -> H+ + 5-Phosphoguanylyl(3->5)guanosine | cytosol | - | G594_RS0101770 or G594_RS0110790 or G594_RS0111160 or G594_RS0113000 or G594_RS19800 or WP_051195863.1 or G594_RS19240 or WP_081663481.1 | -
Cytidine hydrolase | Cytidine + H2O -> Cytosine + D-Ribose | cytosol | 3.2.2.8 | rihC | -
2,4-dihydroxyhept-2-ene-1,7-dioic acid aldolase | 2,4-Dihydroxyhept-2-enedioate -> Pyruvate + Succinic semialdehyde | cytosol | 4.1.2.52 | - | -
Deoxyribokinase | ATP + Deoxyribose -> 2-Deoxy-D-ribose 5-phosphate + ADP + H+ | cytosol | 2.7.1.15 | G594_RS0105315 or rbsK | -
Deoxyribose-phosphate aldolase | 2-Deoxy-D-ribose 5-phosphate -> Acetaldehyde + Glyceraldehyde 3-phosphate | cytosol | 4.1.2.4 | deoC | -
Aldehyde dehydrogenase (acetaldehyde, NAD) | Acetaldehyde + H2O + Nicotinamide adenine dinucleotide -> Acetate + 2 H+ + Nicotinamide adenine dinucleotide - reduced | cytosol | 1.2.1.5 | G594_RS0102985 | -
Tagatose-bisphosphate aldolase | D-Tagatose 1,6-biphosphate <-> Dihydroxyacetone phosphate + Glyceraldehyde 3-phosphate | cytosol | 4.1.2.40 | WP_034866144.1 or (G594_RS0100320 and G594_RS0100465) or (G594_RS0100465 and gatY) | -
Alkaline phosphatase | Dihydroxyacetone phosphate + H2O -> Dihydroxyacetone + Phosphate | cytosol | 3.1.3.2 | - | -
L-fuculose 1-phosphate aldolase | L-Fuculose 1-phosphate <-> Dihydroxyacetone phosphate + L-Lactaldehyde | cytosol | 4.1.2.17 | G594_RS0107465 | -
Glycerol-3-phosphate dehydrogenase (NADP) | Glycerol 3-phosphate + Nicotinamide adenine dinucleotide phosphate <-> Dihydroxyacetone phosphate + H+ + Nicotinamide adenine dinucleotide phosphate - reduced | cytosol | 1.1.1.94 | G594_RS0104475 | -
Phosphopentomutase 2 (deoxyribose) | 2-Deoxy-D-ribose 1-phosphate <-> 2-Deoxy-D-ribose 5-phosphate | cytosol | 5.4.2.7 | G594_RS0105780 | -
L-fucose isomerase | L-Fucose <-> L-fuculose | cytosol | 5.3.1.3 | G594_RS0107470 | -
L-fuculokinase | ATP + L-fuculose -> ADP + L-Fuculose 1-phosphate + H+ | cytosol | 2.7.1.51 | - | -
Beta-fructofuranosidase | H2O + Sucrose 6-phosphate -> D-Fructose + D-Glucose 6-phosphate | cytosol | 3.2.1.26 | G594_RS0108095 or G594_RS0103060 | -
Fructose-1-phosphate kinase | ATP + D-Fructose 1-phosphate -> ADP + D-Fructose 1,6-bisphosphate + H+ | cytosol | 2.7.1.56 | pfkB | -
A-galactosidase (melibiose) | H2O + Melibiose -> D-Galactose + D-Glucose | cytosol | 3.2.1.22 | G594_RS18065 | -
Galactokinase | ATP + D-Galactose <-> ADP + Alpha-D-Galactose 1-phosphate + H+ | cytosol | 2.7.1.6 | G594_RS0108560 | -
UDPglucose--hexose-1-phosphate uridylyltransferase | Alpha-D-Galactose 1-phosphate + UDPglucose <-> D-Glucose 1-phosphate + UDPgalactose | cytosol | 2.7.7.12 | - | -
UDPglucose 4-epimerase | UDPglucose <-> UDPgalactose | cytosol | 5.1.3.2 | galE or G594_RS0102840 or galE or G594_RS0102920 | -
Hydroxypyruvate isomerase | Hydroxypyruvate <-> 2-Hydroxy-3-oxopropanoate | cytosol | 5.3.1.22 | - | -
Tartronate semialdehyde reductase | 2-Hydroxy-3-oxopropanoate + H+ + Nicotinamide adenine dinucleotide - reduced <-> (R)-Glycerate + Nicotinamide adenine dinucleotide | cytosol | 1.1.1.60 | - | -
B-galactosidase | H2O + Lactose -> D-Galactose + D-Glucose | cytosol | 3.2.1.23 | bglX or WP_051195939.1 | -
B-galactosidase | H2O + Lactose -> D-Galactose + D-Glucose | periplasm | 3.2.1.23 | bglX | -
2-O-alpha-mannosyl-6-phosphate-D-glycerate hydrolase | H2O + 2(alpha-D-Mannosyl-6-phosphate)-D-glycerate -> (R)-Glycerate + D-Mannose 6-phosphate | cytosol | 3.2.1.170 | mngB | -
Mannose 6-phosphate phosphatase | H2O + D-Mannose 6-phosphate -> D-Mannose + Phosphate | cytosol | - | G594_RS0116765 | -
Hexokinase (D-mannose:ATP) | ATP + D-Mannose -> ADP + H+ + D-Mannose 6-phosphate | cytosol | 2.7.1.7 | - | -
Phosphomannomutase | D-Mannose 1-phosphate <-> D-Mannose 6-phosphate | cytosol | 5.4.2.8 | G594_RS0105340 | -
2-Oxobutanoate formate lyase | 2-Oxobutanoate + Coenzyme A -> Formate + Propanoyl-CoA | cytosol | 2.3.1.54 | (cutD and cutC) or (pflA and pflB) | -
Pyruvate synthase | 2-Oxobutanoate + Coenzyme A + Ferredoxin (oxidized form 4:2) <-> CO2 + H+ + Propanoyl-CoA + Ferredoxin (reduced form 4:2) | cytosol | - | - | -
Phosphate acetyltransferase | Phosphate + Propanoyl-CoA -> Coenzyme A + Propanoyl phosphate | cytosol | 2.3.1.8 | pta | -
Propionate kinase | ADP + Propanoyl phosphate <-> ATP + Propionate (n-C3:0) | cytosol | 2.7.2.15 | G594_RS0104135 | -
Acetate-CoA ligase (ADP-forming) | ATP + Coenzyme A + Propionate (n-C3:0) -> ADP + Phosphate + Propanoyl-CoA | cytosol | 6.2.1.13 | - | -
Phosphofructokinase | ATP + D-Tagatose 6-phosphate -> ADP + H+ + D-Tagatose 1,6-biphosphate | cytosol | 2.7.1.56 | pfkB or pfkA or G594_RS0115915 or (G594_RS0100320 and G594_RS0100465) | -
Phosphoglycolate phosphatase | 2-Phosphoglycolate + H2O -> Glycolate + Phosphate | cytosol | 3.1.3.18 | G594_RS0102095 or G594_RS0109720 or G594_RS0109920 | -
Sucrose hydrolyzing enzyme | H2O + Sucrose -> D-Fructose + D-Glucose | cytosol | 3.2.1.48 | G594_RS0103060 | -
Taurine dioxygenase | 2-Oxoglutarate + O2 + Taurine -> Aminoacetaldehyde + CO2 + H+ + Sulfite + Succinate | cytosol | 1.14.11.17 | - | -
Trehalose-6-phosphate hydrolase | H2O + Alpha,alpha'-Trehalose 6-phosphate -> D-Glucose 6-phosphate + D-Glucose | cytosol | 3.2.1.93 | G594_RS0110835 | -
Alpha,alpha-trehalase (periplasm) | H2O + Trehalose -> 2 D-Glucose | periplasm | 3.2.1.28 | - | -
Uridine hydrolase | H2O + Uridine -> D-Ribose + Uracil | cytosol | 3.2.2.3 | rihC | -
Amylomaltase (maltotriose) | Maltose + Maltotriose -> D-Glucose + Maltotetraose | cytosol | 2.4.1.25 | malQ | -
Amylomaltase (maltotetraose) | Maltose + Maltotetraose -> D-Glucose + Maltopentaose | cytosol | 2.4.1.25 | malQ | -
Amylomaltase (maltopentaose) | Maltose + Maltopentaose -> D-Glucose + Maltohexaose | cytosol | 2.4.1.25 | malQ | -
Amylomaltase (maltohexaose) | Maltose + Maltohexaose -> D-Glucose + Maltoheptaose | cytosol | 2.4.1.25 | malQ | -
Maltodextrin glucosidase (maltoheptaose) | H2O + Maltoheptaose -> D-Glucose + Maltohexaose | cytosol | 3.2.1.20 | WP_027099723.1 or G594_RS18065 | -
Maltodextrin glucosidase (maltohexaose) | H2O + Maltohexaose -> D-Glucose + Maltopentaose | cytosol | 3.2.1.20 | WP_027099723.1 or G594_RS18065 | -
Maltodextrin glucosidase (maltopentaose) | H2O + Maltopentaose -> D-Glucose + Maltotetraose | cytosol | 3.2.1.74 | WP_027099723.1 or G594_RS18065 | -
Maltodextrin glucosidase (maltotetraose) | H2O + Maltotetraose -> D-Glucose + Maltotriose | cytosol | - | WP_027099723.1 or G594_RS18065 | -
Maltodextrin glucosidase (maltotriose) | H2O + Maltotriose -> D-Glucose + Maltose | cytosol | 3.2.1.20 | WP_027099723.1 or G594_RS18065 | -
Glycerol-3-phosphatase | Glycerol 3-phosphate + H2O -> Glycerol + Phosphate | cytosol | 3.1.3.21 | G594_RS0116765 | -
Glycerol kinase | ATP + Glycerol -> ADP + Glycerol 3-phosphate + H+ | cytosol | 2.7.1.30 | glpK or glpK | -

Subsystem: Alternate Carbon Metabolism